Organism: Homo sapiens
Category: Metabolite Pathway / Metabolic

Reactions and transport:
1. NADH + Dihydroxyacetone phosphate + Hydrogen Ion => NAD + Glycerol 3-phosphate; catalyst: Glycerol-3-phosphate dehydrogenase [NAD(+)], cytoplasmic (GPD1)
2. Anteisopentacosanoyl-CoA + Glycerol 3-phosphate => Coenzyme A + LPA(a-25:0/0:0); catalyst: Glycerol-3-phosphate acyltransferase 1, mitochondrial (GPAM)
3. LPA(a-25:0/0:0) + Heptadecanoyl-CoA => Coenzyme A + PA(a-25:0/17:0); catalyst: 1-acyl-sn-glycerol-3-phosphate acyltransferase alpha (AGPAT1)
4. Water + PA(a-25:0/17:0) => DG(a-25:0/17:0/0:0) + Phosphate; catalyst: Phosphatidate phosphatase LPIN1 (LPIN1)
5. DG(a-25:0/17:0/0:0) + Isotetradecanoyl-CoA => Coenzyme A + TG(a-25:0/17:0/i-14:0); catalyst: Diacylglycerol O-acyltransferase 1 (DGAT1)

Linked pathways:
Glycolysis via Dihydroxyacetone phosphate

Proteins:
Glycerol-3-phosphate acyltransferase 1, mitochondrial (GPAM, Q9HCL2); Glycerol-3-phosphate dehydrogenase [NAD(+)], cytoplasmic (GPD1, P21695); 1-acyl-sn-glycerol-3-phosphate acyltransferase alpha (AGPAT1, Q99943); Diacylglycerol O-acyltransferase 1 (DGAT1, O75907); Phosphatidate phosphatase LPIN1 (LPIN1, Q14693)

Metabolites:
Anteisopentacosanoyl-CoA; Coenzyme A; DG(a-25:0/17:0/0:0); Dihydroxyacetone phosphate; Glycerol 3-phosphate; Heptadecanoyl-CoA; Hydrogen Ion; Isotetradecanoyl-CoA; LPA(a-25:0/0:0); NAD; NADH; PA(a-25:0/17:0); Phosphate; TG(a-25:0/17:0/i-14:0); Water

Description:
A triglyceride (TG, triacylglycerol, TAG, or triacylglyceride) is an ester derived from glycerol and three fatty acids. Triglycerides are the main constituents of body fat in humans and other animals, as well as vegetable fat. They are also present in the blood to enable the bidirectional transference of adipose fat and blood glucose from the liver, and are a major component of human skin oils. (Wikipedia) De novo biosynthesis of triglycerides is also known as the phosphatidic acid pathway, and it is mainly associated with the liver and adipose tissue. All membrane-localized enzymes are coloured dark green in the image. First, dihydroxyacetone phosphate (or glycerone phosphate) from glycolysis is used by the cytosolic enzyme glycerol-3-phosphate dehydrogenase [NAD(+)] to synthesize sn-glycerol 3-phosphate. Second, the mitochondrial outer membrane enzyme glycerol-3-phosphate acyltransferase esterifies an acyl-group to the sn-1 position of sn-glycerol 3-phosphate to form 1-acyl-sn-glycerol 3-phosphate (lysophosphatidic acid or LPA). The next three steps are localized to the endoplasmic reticulum membrane. The enzyme 1-acyl-sn-glycerol-3-phosphate acyltransferase converts LPA into phosphatidic acid (1,2-diacyl-sn-glycerol 3-phosphate) by esterifying an acyl-group to the sn-2 position of the glycerol backbone. Next, magnesium-dependent phosphatidate phosphatase catalyzes the conversion of phosphatidic acid into diacylglycerol. Last, the enzyme diacylglycerol O-acyltransferase synthesizes triacylglycerol from diacylglycerol and a fatty acyl-CoA.

References:
PMID 18238778, PMID 21873652, PMID 16214399, PMID 8944226, PMID 24549054, PMID 7772607, PMID 14702039, PMID 17974005

Pathway: De Novo Triacylglycerol Biosynthesis TG(a-25:0/17:0/i-14:0) (SMP0038928, PW039832)